Cardiolipin Biosynthesis CL(i-14:0/i-21:0/i-22:0/24:0) (PW509992)

Organism: Homo sapiens
Category: Metabolic

Description
Cardiolipin (CL) is an important component of the inner mitochondrial membrane where it constitutes about 20% of the total lipid composition. It is essential for the optimal function of numerous enzymes that are involved in mitochondrial energy metabolism (Wikipedia). Cardiolipin biosynthesis occurs mainly in the mitochondria, but there also exists an alternative synthesis route for CDP-diacylglycerol that takes place in the endoplasmic reticulum. This second route may supplement this pathway. All membrane-localized enzymes are coloured dark green in the image. First, dihydroxyacetone phosphate (or glycerone phosphate) from glycolysis is used by the cytosolic enzyme glycerol-3-phosphate dehydrogenase [NAD(+)] to synthesize sn-glycerol 3-phosphate. Second, the mitochondrial outer membrane enzyme glycerol-3-phosphate acyltransferase esterifies an acyl-group to the sn-1 position of sn-glycerol 3-phosphate to form 1-acyl-sn-glycerol 3-phosphate (lysophosphatidic acid or LPA). Third, the enzyme 1-acyl-sn-glycerol-3-phosphate acyltransferase converts LPA into phosphatidic acid (PA or 1,2-diacyl-sn-glycerol 3-phosphate) by esterifying an acyl-group to the sn-2 position of the glycerol backbone. PA is then transferred to the inner mitochondrial membrane to continue cardiolipin synthesis. Fourth, magnesium-dependent phosphatidate cytidylyltransferase catalyzes the conversion of PA into CDP-diacylglycerol. Fifth, CDP-diacylglycerol--glycerol-3-phosphate 3-phosphatidyltransferase synthesizes phosphatidylglycerophosphate (PGP). Sixth, phosphatidylglycerophosphatase and protein-tyrosine phosphatase dephosphorylates PGP to form phosphatidylglycerol (PG). Last, cardiolipin synthase catalyzes the synthesis of cardiolipin by transferring a phosphatidyl group from a second CDP-diacylglycerol to PG. It requires a divalent metal cation cofactor.

Proteins
Glycerol-3-phosphate dehydrogenase [NAD(+)], cytoplasmic (GPD1, P21695); 1-Acyl-sn-glycerol-3-phosphate acyltransferase epsilon (AGPAT5, Q9NUQ2); Phosphatidate cytidylyltransferase 2 (CDS2, O95674); CDP-diacylglycerol--glycerol-3-phosphate 3-phosphatidyltransferase, mitochondrial (PGS1, Q32NB8); Phosphatidylglycerophosphatase and protein-tyrosine phosphatase 1 (PTPMT1, Q8WUK0); Cardiolipin synthase (CRLS1, Q9UJA2); Glycerol-3-phosphate acyltransferase

Genes in the diagram
GPAM

Metabolites
CDP-DG(i-14:0/i-21:0); Coenzyme A; Cytidine monophosphate; Cytidine triphosphate; Dihydroxyacetone phosphate; Glycerol 3-phosphate; Hydrogen Ion; Isoheneicosanoyl-CoA; Isotetradecanoyl-CoA; LysoPA(i-14:0/0:0); NAD; NADH; PG(16:0/16:0); Phosphate; Pyrophosphate; Water

Reactions among these elements
1. Dihydroxyacetone phosphate + NADH => Glycerol 3-phosphate + NAD; enzyme: Glycerol-3-phosphate dehydrogenase [NAD(+)], cytoplasmic (GPD1)
2. Isotetradecanoyl-CoA + Glycerol 3-phosphate => Coenzyme A + LysoPA(i-14:0/0:0); enzyme: Glycerol-3-phosphate acyltransferase (GPAM)

References
PMID 16678169, PMID 21173190, PMID 22409430, PMID 18238778